2,5-xylenol and 3,5-xylenol degradation in an organism or community that the file does not name
Subsystem of Pelethosoma_sp944332155_corn_gapFilled_adapted (ParkinsonLab/Chicken_microbiome), a genome-scale metabolic model of an organism or community that the file does not name. It holds 3 reactions and 1 gene.

1. p-Methylbenzaldehyde:NADP+ oxidoreductase, EC 1.2.1.28
   H2O + NADP + p-Tolualdehyde <-> 2 H+ + NADPH + Toluate  (cytosol)
   Genes: k141_42_3194_1758
   KEGG R05289; MetaNetX MNXR109459

2. rxn03934, EC 1.2.1.28
   H2O + NADP + o-Tolualdehyde <-> 2 H+ + NADPH + o-Toluate  (cytosol)
   Genes: k141_42_3194_1758
   KEGG R05663; MetaNetX MNXR109745

3. rxn03935, EC 1.2.1.28
   H2O + NADP + m-Tolualdehyde <-> 2 H+ + NADPH + m-toluate  (cytosol)
   Genes: k141_42_3194_1758
   KEGG R05664; MetaNetX MNXR109746